997890.6 (emmamglass/ProbioticsAndWomensHealth): Amino sugar and nucleotide sugar metabolism
Organism: Bacteroides uniformis CL03T12C37
22 reactions and 47 genes.
The model file names no subsystems; reactions are grouped by the subsystem or pathway that their identifiers have in BiGG, VMH, KEGG or MetaCyc, so a group may be only a fragment of its pathway.
The model names genes by KEGG entries, such as cjt:EG359_20970. These are probably homologs, not this organism's own genes.

1. Protein-N(pai)-phosphohistidine:sugar N(pai)-phosphotransferase (rxn15746_c), EC 2.7.1.69
   N-Acetylmuramate + Protein N-pros-phosphohistidine <=> 2-acetamido-3-O-[(1R)-1-carboxylatoethyl]-2-deoxy-6-O-phosphonato-beta-D-glucopyranose + Protein histidine  (cytosol)
   Genes: cjt:EG359_20970

2. N-Acetylmuramate 6-Phosphate Hydro-Lyase (N-Acetyl-D-Glucosamine 6-Phosphate Forming) (rxn15745_c), EC 4.2.1.126
   2-acetamido-3-O-[(1R)-1-carboxylatoethyl]-2-deoxy-6-O-phosphonato-beta-D-glucopyranose + H2O <=> N-Acetyl-D-glucosamine 6-phosphate + D-Lactate  (cytosol)
   Genes: bun:Bun01g_03830

3. chitobiose N-acetylglucosaminohydrolase (rxn15005_c), EC 3.2.1.52
   Chitobiose + H2O <=> 2 N-Acetyl-beta-D-glucosamine  (cytosol)
   Genes: aaxa:NCTC10138_00181 or rbar:AWN76_000305 or fcr:HYN56_03295 or bxy:BXY_42670 or sgw:D7D53_00670 or bun:Bun01g_11880 or tfo:BFO_0004 or fls:GLV81_17580 or gdj:Gdia_1396 or bun:Bun01g_18850 or bun:Bun01g_36790 or bun:Bun01g_00670 or ecog:FIV45_17100 or fbe:FF125_09250 or pth:PTH_2281 or rmr:Rmar_0925 or hhd:HBHAL_2473 or bun:Bun01g_33910

4. N-acetyl-D-glucosamine 2-epimerase (rxn15161_c), EC 5.1.3.8
   N-Acetyl-beta-D-glucosamine <=> N-Acetyl-D-mannosamine  (cytosol)
   Genes: bcae:A4V03_00135

5. N-Acetylneuraminate pyruvate-lyase (N-acetyl-D-mannosamine-forming) (rxn15267_c), EC 4.1.3.3
   5-acetamido-3,5-dideoxy-D-glycero-beta-D-galacto-non-2-ulopyranosonate <=> N-Acetyl-D-mannosamine + Pyruvate  (cytosol)
   Genes: bzg:C4H11_13195

6. Udp-4-Deoxy-4-Formamido-L-Arabinose:Undecaprenyl-Phosphate 4-Deoxy-4-Formamido-L-Arabinosyltransferase (rxn07476_c), EC 2.4.2.-, 2.7.8.30
   Undecaprenylphosphate + UDP-L-Ara4FN + H+ <=> Undecaprenyl phosphate alpha-L-Ara4FN + UDP  (cytosol)
   Genes: dao:Desac_2864 or spir:CWM47_13090

7. UDP-N-acetylmuramate:NADP+ oxidoreductase (rxn02285_c), EC 1.1.1.158, 1.3.1.98
   UDP-MurNAc + NADP <=> UDP-N-acetylglucosamine enolpyruvate + NADPH + H+  (cytosol)
   Genes: bun:Bun01g_31370

8. UDP-N-acetylmuramate:NADP+ oxidoreductase (rxn02284_c), EC 1.1.1.158, 1.3.1.98
   UDP-MurNAc + NAD <=> NADH + H+ + UDP-N-acetylglucosamine enolpyruvate  (cytosol)
   Genes: bun:Bun01g_31370

9. N-Acetylneuraminate 9-phosphate phosphohydrolase (rxn15257_c), EC 3.1.3.29
   N-Acetylneuraminate 9-phosphate + H2O => Phosphate + 5-acetamido-3,5-dideoxy-D-glycero-beta-D-galacto-non-2-ulopyranosonate  (cytosol)
   Genes: vph:VPUCM_0044

10. UDP-N-acetyl-D-glucosamine 4-epimerase (rxn00295_c), EC 5.1.3.2, 5.1.3.7
   UDP-N-acetylglucosamine <=> UDP-N-acetyl-D-galactosamine  (cytosol)
   Genes: bcel:BcellWH2_00200

11. rxn04703 (rxn04703_c), EC 1.1.1.-
   H2O + 2 NAD + UDP-N-acetyl-D-galactosamine <=> UDP-N-acetyl-D-galactosaminuronic acid + 2 NADH + 3 H+  (cytosol)
   Genes: bcel:BcellWH2_00199

12. Udp-N-Acetylglucosamine Hydro-Lyase (Inverting; Udp-2-Acetamido-2,6-Dideoxy-Beta-L-Arabino-Hexos-4-Ulose-Forming) (rxn16543_c), EC 4.2.1.115
   UDP-N-acetylglucosamine => UDP-2-acetamido-2,6-dideoxy-beta-L-arabino-4-hexulose + H2O  (cytosol)
   Genes: mib:UY43_C0001G0711 or osp:Odosp_3025 or bhl:Bache_1938 or hmu:Hmuk_1471

13. Udp-4-Amino-4,6-Dideoxy-N-Acetyl-Beta-L-Altrosamine:2-Oxoglutarate Aminotransferase (rxn16666_c), EC 2.6.1.92
   UDP-2-acetamido-4-amino-2,4,6-trideoxy-beta-L-altrose + 2-Oxoglutarate <=> L-Glutamate + UDP-2-acetamido-2,6-dideoxy-beta-L-arabino-4-hexulose  (cytosol)
   Genes: clt:CM240_1652 or cni:Calni_0710

14. rxn07474 (rxn07474_c), EC 2.6.1.87, 2.6.1.92
   UDP-L-Ara4O + L-Glutamate <=> UDP-L-Ara4N + 2-Oxoglutarate  (cytosol)
   Genes: pse:NH8B_0426 or naf:GQ61_04745 or cvi:CV_4118

15. UDP-N-acetyl-D-glucosamine 2-epimerase (rxn00297_c), EC 5.1.3.14
   UDP-N-acetylglucosamine <=> UDP-N-acetyl-D-mannosamine  (cytosol)
   Genes: bun:Bun01g_24490

16. Phosphoenolpyruvate:Udp-N-Acetyl-D-Glucosamine 1-Carboxyvinyl-Transferase (rxn00461_c), EC 2.5.1.7
   UDP-N-acetylglucosamine + Phosphoenolpyruvate => UDP-N-acetylglucosamine enolpyruvate + Phosphate  (cytosol)
   Genes: bun:Bun01g_37010

17. UDP-2,4-bis(acetamido)-2,4,6-trideoxy-beta-L-altropyranose hydrolase (rxn16675_c), EC 3.6.1.57
   UDP-2,4-bis(acetamido)-2,4,6-trideoxy-beta-L-altropyranose + H2O <=> 2,4-Bis(acetamido)-2,4,6-trideoxy-beta-L-altropyranose + UDP  (cytosol)
   Genes: bhl:Bache_1943

18. phosphoenolpyruvate:2,4-bis(acetylamino)-2,4,6-trideoxy-beta-L-altropyranose transferase (phosphate-hydrolysing, 2,7-acetylamino-transfering, 2-carboxy-2-oxoethyl-forming) (rxn16682_c), EC 2.5.1.97
   2,4-Bis(acetamido)-2,4,6-trideoxy-beta-L-altropyranose + H2O + Phosphoenolpyruvate => 5,7-Bis(acetylamino)-3,5,7,9-tetradeoxy-L-glycero-alpha-L-manno-2-nonulopyranosonic acid + Phosphate  (cytosol)
   Genes: est:DN752_19920

19. CTP:pseudaminate cytidylyltransferase (rxn16684_c), EC 2.7.7.81
   CTP + 5,7-Bis(acetylamino)-3,5,7,9-tetradeoxy-L-glycero-alpha-L-manno-2-nonulopyranosonic acid => CMP-5,7-diacetamido-3,5,7,9-tetradeoxy-L-glycero-alpha-L-manno-non-2-ulopyranosonate + PPi + H+  (cytosol)
   Genes: bhl:Bache_1940

20. N-Acetyl-D-glucosamine amidohydrolase (rxn00891_c), EC 3.5.1.33
   H2O + N-Acetyl-D-glucosamine <=> GLUM + Acetate  (cytosol)

21. Atp:D-Glucosamine 6-Phosphotransferase (rxn31936_c), EC 2.7.1.1, 2.7.1.8
   GLUM + ATP <=> ADP + H+ + D-Glucosamine phosphate  (cytosol)
   Genes: pgi:PG_1100

22. D-Glucosamine-6-Phosphate Aminohydrolase (Ketol Isomerizing) (rxn15061_c), EC 3.5.99.6
   D-Glucosamine phosphate + H2O <=> NH3 + 6-O-phosphonato-beta-D-fructofuranose  (cytosol)
   Genes: bun:Bun01g_21410 or bun:Bun01g_16020 or bun:Bun01g_37240 or bsa:Bacsa_2236

Genes: cjt:EG359_20970, bun:Bun01g_21410, bun:Bun01g_16020, bun:Bun01g_37240, bsa:Bacsa_2236, aaxa:NCTC10138_00181, rbar:AWN76_000305, fcr:HYN56_03295, bxy:BXY_42670, sgw:D7D53_00670, bun:Bun01g_11880, tfo:BFO_0004, fls:GLV81_17580, gdj:Gdia_1396, bun:Bun01g_18850, bun:Bun01g_36790, bun:Bun01g_00670, ecog:FIV45_17100, fbe:FF125_09250, pth:PTH_2281, rmr:Rmar_0925, hhd:HBHAL_2473, bun:Bun01g_33910, pse:NH8B_0426, naf:GQ61_04745, cvi:CV_4118, dao:Desac_2864, spir:CWM47_13090, bun:Bun01g_03830, bun:Bun01g_31370, vph:VPUCM_0044, bcel:BcellWH2_00200, mib:UY43_C0001G0711, osp:Odosp_3025, bhl:Bache_1938, hmu:Hmuk_1471, bun:Bun01g_24490, bcel:BcellWH2_00199, clt:CM240_1652, cni:Calni_0710, pgi:PG_1100, bun:Bun01g_37010, est:DN752_19920, bzg:C4H11_13195, bcae:A4V03_00135, bhl:Bache_1943, bhl:Bache_1940